ModelinRefCondition_glyald (SystemsBioinformatics/cbmpy): Fructose and mannose metabolism
Organism: an organism or community that the file does not name
3 reactions.
The model file names no subsystems; reactions are grouped by the subsystem or pathway that their identifiers have in BiGG, VMH, KEGG or MetaCyc, so a group may be only a fragment of its pathway.

- H+ + NADPH + GDP-4-dehydro-6-deoxy-D-mannose => NADP+ + GDP-L-fucose in the cytosol. GDP-L-fucose synthase (EC 1.1.1.271), no gene assigned.
- D-Fructose 1-phosphate <=> D-Glyceraldehyde + Dihydroxyacetone phosphate in the cytosol. D-Fructose 1-phosphate D-glyceraldehyde-3-phosphate-lyase (EC 4.1.2.13), no gene assigned.
- H+ + GTP + D-Mannose 1-phosphate => Diphosphate + GDP-D-mannose in the cytosol. mannose-1-phosphate guanylyltransferase (EC 2.7.7.13), no gene assigned.